Lipoic acid metabolism in Lactobacillus rhamnosus ATCC 8530
Subsystem of Path2Models BMID000000142550, a genome-scale metabolic model of Lactobacillus rhamnosus ATCC 8530. It holds 2 reactions and 1 gene.
The model assigns no subsystems; reactions are grouped by the KEGG pathway of their KEGG reaction, so a group may be only a fragment of its pathway. Arrows are two-way because the pipeline did not curate directions.

1. R07771, EC 2.7.7.63
   AMP + a [lipoyl-carrier protein] N6-lipoyl-L-lysine <=> lipoyl-AMP(1-) + apoprotein  (intracellular)
   Genes: LRHK_1482

2. ATP:lipoate adenylyltransferase, EC 2.7.7.63
   H(+) + lipoate + ATP <=> diphosphate(3-) + lipoyl-AMP(1-)  (intracellular)
   Genes: LRHK_1482